# Biosynthesis of cofactors - Corynebacterium ulcerans 0102
KEGG pathway cue01240
Organism: Corynebacterium ulcerans 0102 (Prokaryotes > Bacteria > Actinomycetota > Corynebacterium)
Projected from a reference pathway through KEGG orthologs, so not all of it need apply to this organism.
Class: Pathway map

Cobalamin biosynthesis, cobyrinate a,c-diamide => cobalamin (module M00122, complete in this genome)
1) Cob(II)yrinate a,c diamide => Adenosyl cobyrinate a,c diamide. 2 ATP + 2 Cob(II)yrinate a,c diamide + [Reduced NADPH---hemoprotein reductase] <=> 2 Triphosphate + 2 Adenosyl cobyrinate a,c diamide + [Oxidized NADPH---hemoprotein reductase] (R12184, EC 2.5.1.17). Catalysed by cob(I)alamin adenosyltransferase: CULC0102_1913; cob(I)alamin adenosyltransferase: cobO (CULC0102_1516).
2) Adenosyl cobyrinate a,c diamide => Adenosyl cobyrinate hexaamide. Adenosyl cobyrinate a,c diamide + 4 L-Glutamine + 4 ATP + 4 H2O <=> Adenosyl cobyrinate hexaamide + 4 L-Glutamate + 4 Orthophosphate + 4 ADP (R05225, EC 6.3.5.10). Catalysed by adenosylcobyric acid synthase: cobQ (CULC0102_1524).
3) Adenosyl cobyrinate hexaamide => Adenosyl cobinamide. ATP + Adenosyl cobyrinate hexaamide + (R)-1-Aminopropan-2-ol <=> ADP + Orthophosphate + Adenosyl cobinamide (R07302, EC 6.3.1.10). Catalysed by adenosylcobinamide-phosphate synthase: cobD (CULC0102_1716).
4) Adenosyl cobinamide => Adenosyl cobinamide phosphate. Adenosyl cobinamide + ATP <=> Adenosyl cobinamide phosphate + ADP (R05221, EC 2.7.1.156). Catalysed by adenosylcobinamide kinase / adenosylcobinamide-phosphate guanylyltransferase: CULC0102_1667. Alternatively: Adenosyl cobinamide + GTP <=> Adenosyl cobinamide phosphate + GDP (R06558, EC 2.7.1.156). Catalysed by adenosylcobinamide kinase / adenosylcobinamide-phosphate guanylyltransferase: CULC0102_1667.
- Alternative to steps 3-4: Adenosyl cobyrinate hexaamide => Adenosyl cobinamide phosphate. Adenosyl cobyrinate hexaamide + D-1-Aminopropan-2-ol O-phosphate + ATP <=> Adenosyl cobinamide phosphate + ADP + Orthophosphate (R06529, EC 6.3.1.10). Catalysed by adenosylcobinamide-phosphate synthase: cobD.
5) Adenosyl cobinamide phosphate => Adenosine-GDP-cobinamide. Adenosyl cobinamide phosphate + GTP <=> Adenosine-GDP-cobinamide + Diphosphate (R05222, EC 2.7.7.62). Catalysed by adenosylcobinamide kinase / adenosylcobinamide-phosphate guanylyltransferase: CULC0102_1667.
6) New starting compound: Dimethylbenzimidazole => N1-(5-Phospho-alpha-D-ribosyl)-5,6-dimethylbenzimidazole. Nicotinate D-ribonucleotide + Dimethylbenzimidazole <=> Nicotinate + N1-(5-Phospho-alpha-D-ribosyl)-5,6-dimethylbenzimidazole + H+ (R04148, EC 2.4.2.21). Catalysed by nicotinate-nucleotide--dimethylbenzimidazole phosphoribosyltransferase: cobT (CULC0102_1668).
7) N1-(5-Phospho-alpha-D-ribosyl)-5,6-dimethylbenzimidazole => alpha-Ribazole. N1-(5-Phospho-alpha-D-ribosyl)-5,6-dimethylbenzimidazole + H2O <=> alpha-Ribazole + Orthophosphate (R04594, EC 3.1.3.73). Catalysed by ribonuclease H / adenosylcobalamin/alpha-ribazole phosphatase: CULC0102_1710.
8) Adenosine-GDP-cobinamide + alpha-Ribazole => Cobamide coenzyme. Cobamide coenzyme + GMP <=> Adenosine-GDP-cobinamide + alpha-Ribazole (R05223, EC 2.7.8.26). Catalysed by adenosylcobinamide-GDP ribazoletransferase: cobS (CULC0102_1669).

Heme biosynthesis, bacteria, glutamyl-tRNA => coproporphyrin III => heme (module M00926, complete in this genome)
1) L-Glutamyl-tRNA(Glu) => (S)-4-Amino-5-oxopentanoate. L-Glutamyl-tRNA(Glu) + NADPH + H+ <=> (S)-4-Amino-5-oxopentanoate + tRNA(Glu) + NADP+ (R04109, EC 1.2.1.70). Catalysed by glutamyl-tRNA reductase: hemA (CULC0102_0364).
2) (S)-4-Amino-5-oxopentanoate => 5-Aminolevulinate. 5-Aminolevulinate <=> (S)-4-Amino-5-oxopentanoate (R02272, EC 5.4.3.8). Catalysed by glutamate-1-semialdehyde 2,1-aminomutase: hemL (CULC0102_0373).
3) 5-Aminolevulinate => Porphobilinogen. 2 5-Aminolevulinate <=> Porphobilinogen + 2 H2O (R00036, EC 4.2.1.24). Catalysed by porphobilinogen synthase: hemB (CULC0102_0367).
4) Porphobilinogen => Hydroxymethylbilane. 4 Porphobilinogen + H2O <=> Hydroxymethylbilane + 4 Ammonia (R00084, EC 2.5.1.61). Catalysed by hydroxymethylbilane synthase: hemC (CULC0102_0365).
5) Hydroxymethylbilane => Uroporphyrinogen III. Hydroxymethylbilane <=> Uroporphyrinogen III + H2O (R03165, EC 4.2.1.75). Catalysed by uroporphyrinogen III methyltransferase / synthase: hemD (CULC0102_0366).
6) Uroporphyrinogen III => Coproporphyrinogen III. Uroporphyrinogen III <=> Coproporphyrinogen III + 4 CO2 (R03197, EC 4.1.1.37). Catalysed by uroporphyrinogen decarboxylase: hemE (CULC0102_0370).
7) Coproporphyrinogen III => Coproporphyrin III. Coproporphyrinogen III + 3 Oxygen <=> Coproporphyrin III + 3 Hydrogen peroxide (R04178, EC 1.3.3.15). Catalysed by protoporphyrinogen/coproporphyrinogen III oxidase: hemY (CULC0102_0371).
8) Coproporphyrin III => Fe-coproporphyrin III. Fe-coproporphyrin III + 2 H+ <=> Coproporphyrin III + Fe2+ (R11329, EC 4.99.1.9). Catalysed by protoporphyrin/coproporphyrin ferrochelatase: hemH (CULC0102_1256).
9) Fe-coproporphyrin III => Heme. Fe-coproporphyrin III + 2 Hydrogen peroxide <=> Heme + 2 CO2 + 4 H2O (R11522, EC 1.3.98.5). Catalysed by hydrogen peroxide-dependent heme synthase: CULC0102_1421.

Coenzyme A biosynthesis, pantothenate => CoA (module M00120, complete in this genome)
1) Pantothenate => D-4'-Phosphopantothenate. ATP + Pantothenate <=> ADP + D-4'-Phosphopantothenate (R03018, EC 2.7.1.33). Catalysed by type I pantothenate kinase: coaA (CULC0102_0882).
2) D-4'-Phosphopantothenate => (R)-4'-Phosphopantothenoyl-L-cysteine. CTP + D-4'-Phosphopantothenate + L-Cysteine <=> CMP + Diphosphate + (R)-4'-Phosphopantothenoyl-L-cysteine (R04231, EC 6.3.2.5). Catalysed by phosphopantothenoylcysteine decarboxylase / phosphopantothenate---cysteine ligase: dfp (CULC0102_1353).
3) (R)-4'-Phosphopantothenoyl-L-cysteine => Pantetheine 4'-phosphate. (R)-4'-Phosphopantothenoyl-L-cysteine <=> Pantetheine 4'-phosphate + CO2 (R03269, EC 4.1.1.36). Catalysed by phosphopantothenoylcysteine decarboxylase / phosphopantothenate---cysteine ligase: dfp.
4) Pantetheine 4'-phosphate => Dephospho-CoA. ATP + Pantetheine 4'-phosphate <=> Diphosphate + Dephospho-CoA (R03035, EC 2.7.7.3). Catalysed by pantetheine-phosphate adenylyltransferase: coaD (CULC0102_1097).
5) Dephospho-CoA => CoA. ATP + Dephospho-CoA <=> ADP + CoA (R00130, EC 2.7.1.24). Catalysed by dephospho-CoA kinase: coaE (CULC0102_1110).

Biotin biosynthesis, pimeloyl-ACP/CoA => biotin (module M00123, complete in this genome)
1) Pimeloyl-[acyl-carrier protein] => 8-Amino-7-oxononanoate. Pimeloyl-[acyl-carrier protein] + L-Alanine <=> 8-Amino-7-oxononanoate + Acyl-carrier protein + CO2 (R10124, EC 2.3.1.47). Catalysed by 8-amino-7-oxononanoate synthase: bioF (CULC0102_1407).
2) New starting compound: Pimeloyl-CoA => 8-Amino-7-oxononanoate. Pimeloyl-CoA + L-Alanine <=> 8-Amino-7-oxononanoate + CoA + CO2 (R03210, EC 2.3.1.47). Catalysed by 8-amino-7-oxononanoate synthase: bioF.
3) 8-Amino-7-oxononanoate => 7,8-Diaminononanoate. S-Adenosyl-L-methionine + 8-Amino-7-oxononanoate <=> S-Adenosyl-4-methylthio-2-oxobutanoate + 7,8-Diaminononanoate (R03231, EC 2.6.1.62). Catalysed by adenosylmethionine---8-amino-7-oxononanoate aminotransferase: bioA (CULC0102_1150).
4) 7,8-Diaminononanoate => Dethiobiotin. ATP + 7,8-Diaminononanoate + CO2 <=> ADP + Orthophosphate + Dethiobiotin (R03182, EC 6.3.3.3). Catalysed by dethiobiotin synthetase: bioD1 (CULC0102_1148), bioD2 (CULC0102_1151).
5) Dethiobiotin => Biotin. Dethiobiotin + Sulfur donor + 2 S-Adenosyl-L-methionine + 2 e- + 2 H+ <=> Biotin + 2 L-Methionine + 2 5'-Deoxyadenosine (R01078, EC 2.8.1.6). Catalysed by biotin synthase: bioB1 (CULC0102_0083), bioB2 (CULC0102_1082).

Adenine ribonucleotide biosynthesis, IMP => ADP,ATP (module M00049, complete in this genome)
1) IMP => N6-(1,2-Dicarboxyethyl)-AMP. GTP + IMP + L-Aspartate <=> GDP + Orthophosphate + N6-(1,2-Dicarboxyethyl)-AMP (R01135, EC 6.3.4.4). Catalysed by adenylosuccinate synthase: purA (CULC0102_2075).
2) N6-(1,2-Dicarboxyethyl)-AMP => AMP. N6-(1,2-Dicarboxyethyl)-AMP <=> Fumarate + AMP (R01083, EC 4.3.2.2). Catalysed by adenylosuccinate lyase: purB (CULC0102_1951).
3) AMP => ADP. ATP + AMP <=> 2 ADP (R00127, EC 2.7.4.3). Catalysed by adenylate kinase: adk (CULC0102_0479).
4) ADP => ATP. ATP + NDP <=> ADP + Nucleoside triphosphate (R00331, EC 2.7.4.6). Catalysed by nucleoside-diphosphate kinase: ndk (CULC0102_1806).

C1-unit interconversion, prokaryotes (module M00140, complete in this genome)
1) Tetrahydrofolate => 5,10-Methylenetetrahydrofolate. 5,10-Methylenetetrahydrofolate + Glycine + H2O <=> Tetrahydrofolate + L-Serine (R00945, EC 2.1.2.1). Catalysed by glycine hydroxymethyltransferase: glyA (CULC0102_0883).
2) 5,10-Methylenetetrahydrofolate <=> 5,10-Methenyltetrahydrofolate. 5,10-Methylenetetrahydrofolate + NADP+ <=> 5,10-Methenyltetrahydrofolate + NADPH (R01220, EC 1.5.1.5). Catalysed by methylenetetrahydrofolate dehydrogenase (NADP+) / methenyltetrahydrofolate cyclohydrolase: folD (CULC0102_0603).
3) 5,10-Methenyltetrahydrofolate <=> 10-Formyltetrahydrofolate. 5,10-Methenyltetrahydrofolate + H2O <=> 10-Formyltetrahydrofolate + H+ (R01655, EC 3.5.4.9). Catalysed by methylenetetrahydrofolate dehydrogenase (NADP+) / methenyltetrahydrofolate cyclohydrolase: folD.
4) 10-Formyltetrahydrofolate => Tetrahydrofolate. Tetrahydrofolate + Formate + ATP <=> ADP + Orthophosphate + 10-Formyltetrahydrofolate (R00943, EC 6.3.4.3). Catalysed by formate--tetrahydrofolate ligase: fhs (CULC0102_1224).

Lipoic acid biosynthesis, plants and bacteria, octanoyl-ACP => dihydrolipoyl-E2/H (module M00881, complete in this genome)
1) Octanoyl-[acp] => [Lipoyl-carrier protein E2]-N6-octanoyl-L-lysine. Octanoyl-[acp] + Lipoyl-carrier protein E2 <=> [Lipoyl-carrier protein E2]-N6-octanoyl-L-lysine + Acyl-carrier protein (R12427, EC 2.3.1.181). Catalysed by lipoyl(octanoyl) transferase: lipB (CULC0102_1678).
2) [Lipoyl-carrier protein E2]-N6-octanoyl-L-lysine => Enzyme N6-(dihydrolipoyl)lysine. [Lipoyl-carrier protein E2]-N6-octanoyl-L-lysine + [Fe-S] cluster scaffold protein carrying a [4Fe-4S]2+ cluster + 2 S-Adenosyl-L-methionine + 2 Reduced [2Fe-2S] ferredoxin + 8 H+ <=> Enzyme N6-(dihydrolipoyl)lysine + [Fe-S] cluster scaffold protein + 2 Hydrogen sulfide + 4 Fe2+ + 2 L-Methionine + 2 5'-Deoxyadenosine + 2 Oxidized [2Fe-2S] ferredoxin (R12423, EC 2.8.1.8). Catalysed by lipoyl synthase: CULC0102_1679.
3) From the substrate of step 1: Octanoyl-[acp] => [Glycine cleavage system H]-N6-octanoyl-L-lysine. Octanoyl-[acp] + Glycine cleavage system H <=> [Glycine cleavage system H]-N6-octanoyl-L-lysine + Acyl-carrier protein (R12428, EC 2.3.1.181). Catalysed by lipoyl(octanoyl) transferase: lipB.
4) [Glycine cleavage system H]-N6-octanoyl-L-lysine => Dihydrolipoylprotein. [Glycine cleavage system H]-N6-octanoyl-L-lysine + [Fe-S] cluster scaffold protein carrying a [4Fe-4S]2+ cluster + 2 S-Adenosyl-L-methionine + 2 Reduced [2Fe-2S] ferredoxin + 8 H+ <=> Dihydrolipoylprotein + [Fe-S] cluster scaffold protein + 2 Hydrogen sulfide + 4 Fe2+ + 2 L-Methionine + 2 5'-Deoxyadenosine + 2 Oxidized [2Fe-2S] ferredoxin (R12424, EC 2.8.1.8). Catalysed by lipoyl synthase: CULC0102_1679.

Cobalamin biosynthesis, aerobic, uroporphyrinogen III => precorrin 2 => cobyrinate a,c-diamide (module M00925, partly present)
1) Uroporphyrinogen III => Precorrin 2. 2 S-Adenosyl-L-methionine + Uroporphyrinogen III <=> 2 S-Adenosyl-L-homocysteine + Precorrin 2 (R03194, EC 2.1.1.107). Catalysed by uroporphyrin-III C-methyltransferase: cysG (CULC0102_1511); uroporphyrinogen III methyltransferase / synthase: hemD.
2) Precorrin 2 => Precorrin 3A. S-Adenosyl-L-methionine + Precorrin 2 <=> S-Adenosyl-L-homocysteine + Precorrin 3A + H+ (R03948, EC 2.1.1.130). Catalysed by precorrin-2 C20-methyltransferase / precorrin-3B C17-methyltransferase: cobI (CULC0102_1203).
3) Precorrin 3A => Precorrin 3B. Precorrin 3A + Oxygen + NADH + H+ <=> Precorrin 3B + NAD+ + H2O (R05217, EC 1.14.13.83). Catalysed by precorrin-3B synthase: cobG (CULC0102_1201).
4) Precorrin 3B => Precorrin 4. S-Adenosyl-L-methionine + Precorrin 3B <=> S-Adenosyl-L-homocysteine + Precorrin 4 (R05180, EC 2.1.1.131). Catalysed by precorrin-2 C20-methyltransferase / precorrin-3B C17-methyltransferase: cobI.
5) Precorrin 4 => Precorrin 5. S-Adenosyl-L-methionine + Precorrin 4 <=> S-Adenosyl-L-homocysteine + Precorrin 5 (R05181, EC 2.1.1.133). Catalysed by precorrin-4/cobalt-precorrin-4 C11-methyltransferase: cobM (CULC0102_1206).
6) Precorrin 5 => Precorrin 6X. Precorrin 6X + Acetate + S-Adenosyl-L-homocysteine <=> Precorrin 5 + S-Adenosyl-L-methionine + H2O (R05219, EC 2.1.1.152). Catalysed by precorrin-6A synthase: CULC0102_0783.
7) Precorrin 6X => Precorrin 6Y. Precorrin 6Y + NADP+ <=> Precorrin 6X + NADPH + H+ (R05150, EC 1.3.1.54). Catalysed by precorrin-6A/cobalt-precorrin-6A reductase: cobK (CULC0102_1205).
8) Precorrin 6Y => Precorrin 8X. 2 S-Adenosyl-L-methionine + Precorrin 6Y <=> 2 S-Adenosyl-L-homocysteine + Precorrin 8X + CO2 (R05149, EC 2.1.1.132). Catalysed by precorrin-6B C5,15-methyltransferase / cobalt-precorrin-6B C5,C15-methyltransferase: cobL (CULC0102_1207).
9) Precorrin 8X <=> Hydrogenobyrinate (R05177, EC 5.4.99.61). Catalysed by precorrin-8X/cobalt-precorrin-8 methylmutase: cobH (CULC0102_1202).
10) Hydrogenobyrinate => Hydrogenobyrinate a,c diamide. Hydrogenobyrinate + 2 L-Glutamine + 2 ATP + 2 H2O <=> Hydrogenobyrinate a,c diamide + 2 Orthophosphate + 2 L-Glutamate + 2 ADP (R05224, EC 6.3.5.9). Catalysed by cobyrinic acid a,c-diamide synthase: cobB (CULC0102_1515).
11) Hydrogenobyrinate a,c diamide => Cob(II)yrinate a,c diamide. Hydrogenobyrinate a,c diamide + Cobalt ion + ATP + H2O <=> Cob(II)yrinate a,c diamide + Orthophosphate + ADP + H+ (R05227, EC 6.6.1.2). Catalysed by cobaltochelatase CobN: cobN (CULC0102_1200).

Heme biosynthesis, plants and bacteria, glutamate => heme (module M00121, partly present)
1) L-Glutamate => L-Glutamyl-tRNA(Glu). tRNA(Glu) + L-Glutamate + ATP <=> L-Glutamyl-tRNA(Glu) + Diphosphate + AMP (R05578, EC 6.1.1.17). Catalysed by glutamyl-tRNA synthetase: CULC0102_0226, gltX (CULC0102_1067).
2) L-Glutamyl-tRNA(Glu) => (S)-4-Amino-5-oxopentanoate. Reaction R04109 (hemA), as in step 1 of module M00926.
3) (S)-4-Amino-5-oxopentanoate => 5-Aminolevulinate. Reaction R02272 (hemL), as in step 2 of module M00926.
4) 5-Aminolevulinate => Porphobilinogen. Reaction R00036 (hemB), as in step 3 of module M00926.
5) Porphobilinogen => Hydroxymethylbilane. Reaction R00084 (hemC), as in step 4 of module M00926.
6) Hydroxymethylbilane => Uroporphyrinogen III. Reaction R03165 (hemD), as in step 5 of module M00926.
7) Uroporphyrinogen III => Coproporphyrinogen III. Reaction R03197 (hemE), as in step 6 of module M00926.
8) Coproporphyrinogen III => Protoporphyrinogen IX. Reaction R03220 or R06895. No gene is listed for this step.
9) Protoporphyrinogen IX => Protoporphyrin. Protoporphyrinogen IX + 3 Oxygen <=> Protoporphyrin + 3 Hydrogen peroxide (R03222, EC 1.3.3.4). Catalysed by protoporphyrinogen/coproporphyrinogen III oxidase: hemY.
10) Protoporphyrin => Heme. Protoporphyrin + Fe2+ <=> Heme + 2 H+ (R00310, EC 4.98.1.1). Catalysed by protoporphyrin/coproporphyrin ferrochelatase: hemH.

Riboflavin biosynthesis, plants and bacteria, GTP => riboflavin/FMN/FAD (module M00125, partly present)
1) GTP => 2,5-Diamino-6-(5-phospho-D-ribosylamino)pyrimidin-4(3H)-one. GTP + 4 H2O <=> Formate + 2,5-Diamino-6-(5-phospho-D-ribosylamino)pyrimidin-4(3H)-one + 2 Orthophosphate (R00425, EC 3.5.4.25). Catalysed by 3,4-dihydroxy 2-butanone 4-phosphate synthase / GTP cyclohydrolase II: ribA (CULC0102_1344).
2) 2,5-Diamino-6-(5-phospho-D-ribosylamino)pyrimidin-4(3H)-one => 5-Amino-6-(5'-phosphoribosylamino)uracil. 2,5-Diamino-6-(5-phospho-D-ribosylamino)pyrimidin-4(3H)-one + H2O <=> 5-Amino-6-(5'-phosphoribosylamino)uracil + Ammonia (R03459, EC 3.5.4.26). Catalysed by diaminohydroxyphosphoribosylaminopyrimidine deaminase / 5-amino-6-(5-phosphoribosylamino)uracil reductase: ribD (CULC0102_1346).
3) 5-Amino-6-(5'-phosphoribosylamino)uracil => 5-Amino-6-(5'-phospho-D-ribitylamino)uracil. 5-Amino-6-(5'-phospho-D-ribitylamino)uracil + NADP+ <=> 5-Amino-6-(5'-phosphoribosylamino)uracil + NADPH + H+ (R03458, EC 1.1.1.193). Catalysed by diaminohydroxyphosphoribosylaminopyrimidine deaminase / 5-amino-6-(5-phosphoribosylamino)uracil reductase: ribD.
4) 5-Amino-6-(5'-phospho-D-ribitylamino)uracil => 5-Amino-6-(1-D-ribitylamino)uracil. Reaction R07280. No gene is listed for this step.
5) New starting compound: D-Ribulose 5-phosphate => L-3,4-Dihydroxybutan-2-one 4-phosphate. D-Ribulose 5-phosphate <=> L-3,4-Dihydroxybutan-2-one 4-phosphate + Formate (R07281, EC 4.1.99.12). Catalysed by 3,4-dihydroxy 2-butanone 4-phosphate synthase / GTP cyclohydrolase II: ribA.
6) 5-Amino-6-(1-D-ribitylamino)uracil + L-3,4-Dihydroxybutan-2-one 4-phosphate => 6,7-Dimethyl-8-(D-ribityl)lumazine. 5-Amino-6-(1-D-ribitylamino)uracil + L-3,4-Dihydroxybutan-2-one 4-phosphate <=> 6,7-Dimethyl-8-(D-ribityl)lumazine + 2 H2O + Orthophosphate (R04457, EC 2.5.1.78). Catalysed by 6,7-dimethyl-8-ribityllumazine synthase: ribH (CULC0102_1343).
7) 6,7-Dimethyl-8-(D-ribityl)lumazine => Riboflavin. 2 6,7-Dimethyl-8-(D-ribityl)lumazine <=> Riboflavin + 5-Amino-6-(1-D-ribitylamino)uracil (R00066, EC 2.5.1.9). Catalysed by riboflavin synthase: ribC (CULC0102_1345).
8) Riboflavin => FMN. ATP + Riboflavin <=> ADP + FMN (R00549, EC 2.7.1.26). Catalysed by riboflavin kinase / FMN adenylyltransferase: CULC0102_1497.
9) FMN => FAD. ATP + FMN <=> Diphosphate + FAD (R00161, EC 2.7.7.2). Catalysed by riboflavin kinase / FMN adenylyltransferase: CULC0102_1497.

Menaquinone biosynthesis, chorismate (+ polyprenyl-PP) => menaquinol (module M00116, partly present)
1) Chorismate <=> Isochorismate. Reaction R01717. No gene is listed for this step.
2) Isochorismate => 2-Succinyl-5-enolpyruvyl-6-hydroxy-3-cyclohexene-1-carboxylate. Isochorismate + 2-Oxoglutarate <=> 2-Succinyl-5-enolpyruvyl-6-hydroxy-3-cyclohexene-1-carboxylate + CO2 (R08165, EC 2.2.1.9). Catalysed by 2-succinyl-5-enolpyruvyl-6-hydroxy-3-cyclohexene-1-carboxylate synthase: menD (CULC0102_0389).
3) 2-Succinyl-5-enolpyruvyl-6-hydroxy-3-cyclohexene-1-carboxylate => (1R,6R)-6-Hydroxy-2-succinylcyclohexa-2,4-diene-1-carboxylate. Reaction R08166. No gene is listed for this step.
4) (1R,6R)-6-Hydroxy-2-succinylcyclohexa-2,4-diene-1-carboxylate => 2-Succinylbenzoate. 2-Succinylbenzoate + H2O <=> (1R,6R)-6-Hydroxy-2-succinylcyclohexa-2,4-diene-1-carboxylate (R04031, EC 4.2.1.113). Catalysed by o-succinylbenzoate synthase: menC (CULC0102_0388).
5) 2-Succinylbenzoate => 2-Succinylbenzoyl-CoA. ATP + 2-Succinylbenzoate + CoA <=> AMP + Diphosphate + 2-Succinylbenzoyl-CoA (R04030, EC 6.2.1.26). Catalysed by o-succinylbenzoate---CoA ligase: menE (CULC0102_0384).
6) 2-Succinylbenzoyl-CoA => 1,4-Dihydroxy-2-naphthoyl-CoA. 2-Succinylbenzoyl-CoA <=> 1,4-Dihydroxy-2-naphthoyl-CoA + H2O (R07263, EC 4.1.3.36). Catalysed by naphthoate synthase: menB (CULC0102_0385).
7) 1,4-Dihydroxy-2-naphthoyl-CoA => 1,4-Dihydroxy-2-naphthoate. 1,4-Dihydroxy-2-naphthoyl-CoA + H2O <=> 1,4-Dihydroxy-2-naphthoate + CoA (R07262, EC 3.1.2.28). Catalysed by 1,4-dihydroxy-2-naphthoyl-CoA hydrolase: CULC0102_1182.
8) 1,4-Dihydroxy-2-naphthoate + all-trans-Polyprenyl diphosphate => Demethylmenaquinol. all-trans-Polyprenyl diphosphate + 1,4-Dihydroxy-2-naphthoate <=> Demethylmenaquinol + Diphosphate + CO2 (R10757, EC 2.5.1.74). Catalysed by 1,4-dihydroxy-2-naphthoate polyprenyltransferase: menA (CULC0102_0383).
9) Demethylmenaquinol => Menaquinol. Demethylmenaquinol + S-Adenosyl-L-methionine <=> Menaquinol + S-Adenosyl-L-homocysteine (R09736, EC 2.1.1.163). Catalysed by demethylmenaquinone methyltransferase / 2-methoxy-6-polyprenyl-1,4-benzoquinol methylase: ubiE (CULC0102_0392).

Tetrahydrofolate biosynthesis, mediated by ribA and trpF, GTP => THF (module M00840, partly present)
1) GTP => 2,5-Diamino-6-(5-phospho-D-ribosylamino)pyrimidin-4(3H)-one. Reaction R00425 (ribA), as in step 1 of module M00125.
2) 2,5-Diamino-6-(5-phospho-D-ribosylamino)pyrimidin-4(3H)-one => Dihydroneopterin phosphate. Reaction R11072. No gene is listed for this step.
3) Dihydroneopterin phosphate => 7,8-Dihydroneopterin. Reaction R04621. No gene is listed for this step.
4) 7,8-Dihydroneopterin => 6-(Hydroxymethyl)-7,8-dihydropterin. 7,8-Dihydroneopterin <=> Glycolaldehyde + 6-(Hydroxymethyl)-7,8-dihydropterin (R03504, EC 4.1.2.25). Catalysed by 7,8-dihydroneopterin aldolase/epimerase/oxygenase: folB (CULC0102_2011).
5) 6-(Hydroxymethyl)-7,8-dihydropterin => 6-Hydroxymethyl-7,8-dihydropterin diphosphate. ATP + 6-(Hydroxymethyl)-7,8-dihydropterin <=> AMP + 6-Hydroxymethyl-7,8-dihydropterin diphosphate (R03503, EC 2.7.6.3). Catalysed by 2-amino-4-hydroxy-6-hydroxymethyldihydropteridine diphosphokinase: folK (CULC0102_2010).
6) From the product of step 4: 6-(Hydroxymethyl)-7,8-dihydropterin => Dihydropteroate. 6-(Hydroxymethyl)-7,8-dihydropterin + 4-Aminobenzoate <=> Dihydropteroate + H2O (R03066, EC 2.5.1.15). Catalysed by dihydropteroate synthase: folP1 (CULC0102_0938), folP2 (CULC0102_2012).
7) From the product of step 5: 6-Hydroxymethyl-7,8-dihydropterin diphosphate => Dihydropteroate. 6-Hydroxymethyl-7,8-dihydropterin diphosphate + 4-Aminobenzoate <=> Diphosphate + Dihydropteroate (R03067, EC 2.5.1.15). Catalysed by dihydropteroate synthase: folP1, folP2.
8) Dihydropteroate => Dihydrofolate. ATP + Dihydropteroate + L-Glutamate <=> ADP + Orthophosphate + Dihydrofolate (R02237, EC 6.3.2.12, 6.3.2.17). Catalysed by dihydrofolate synthase / folylpolyglutamate synthase: folC (CULC0102_1809).
9) Dihydrofolate <=> Tetrahydrofolate. Tetrahydrofolate + NAD+ <=> Dihydrofolate + NADH + H+ (R00936, EC 1.5.1.3). Catalysed by dihydrofolate reductase: folA (CULC0102_0785). Alternatively: Tetrahydrofolate + NADP+ <=> Dihydrofolate + NADPH + H+ (R00939, EC 1.5.1.3). Catalysed by dihydrofolate reductase: folA.

De novo pyrimidine biosynthesis, glutamine (+ PRPP) => UMP (module M00051, partly present)
1) L-Glutamine => Carbamoyl phosphate. 2 ATP + L-Glutamine + HCO3- + H2O <=> 2 ADP + Orthophosphate + L-Glutamate + Carbamoyl phosphate (R00575, EC 6.3.5.5). Catalysed by carbamoyl-phosphate synthase large subunit: carB (CULC0102_1358); carbamoyl-phosphate synthase small subunit: carA (CULC0102_1359).
2) Carbamoyl phosphate => N-Carbamoyl-L-aspartate. Carbamoyl phosphate + L-Aspartate <=> Orthophosphate + N-Carbamoyl-L-aspartate (R01397, EC 2.1.3.2). Catalysed by aspartate carbamoyltransferase catalytic subunit: pyrB (CULC0102_1361).
3) N-Carbamoyl-L-aspartate => (S)-Dihydroorotate. (S)-Dihydroorotate + H2O <=> N-Carbamoyl-L-aspartate (R01993, EC 3.5.2.3). Catalysed by dihydroorotase: pyrC (CULC0102_1360).
4) (S)-Dihydroorotate => Orotate. (S)-Dihydroorotate + Quinone <=> Orotate + Hydroquinone (R01868, EC 1.3.5.2). Catalysed by dihydroorotate dehydrogenase: pyrD (CULC0102_1237).
5) Orotate + 5-Phospho-alpha-D-ribose 1-diphosphate => Orotidine 5'-phosphate. Orotidine 5'-phosphate + Diphosphate <=> Orotate + 5-Phospho-alpha-D-ribose 1-diphosphate (R01870, EC 2.4.2.10). Catalysed by orotate phosphoribosyltransferase: pyrE (CULC0102_2087).
6) Orotidine 5'-phosphate => UMP. Orotidine 5'-phosphate <=> UMP + CO2 (R00965, EC 4.1.1.23). Catalysed by orotidine-5'-phosphate decarboxylase: pyrF (CULC0102_1357).

Thiamine biosynthesis, prokaryotes, AIR (+ DXP/glycine) => TMP/TPP (module M00895, partly present)
1) Sulfur-carrier protein => Adenylyl-[sulfur-carrier protein]. Reaction R07459. No gene is listed for this step.
2) Adenylyl-[sulfur-carrier protein] => Thiocarboxy-[sulfur-carrier protein]. Reaction R07461. No gene is listed for this step.
3) New starting compound: Glycine => Iminoglycine. Glycine + Oxygen <=> Iminoglycine + Hydrogen peroxide (R07463, EC 1.4.3.19). Catalysed by glycine oxidase: thiO (CULC0102_1547).
4) 1-Deoxy-D-xylulose 5-phosphate + Iminoglycine + Thiocarboxy-[sulfur-carrier protein] => 2-[(2R,5Z)-2-Carboxy-4-methylthiazol-5(2H)-ylidene]ethyl phosphate. 1-Deoxy-D-xylulose 5-phosphate + Iminoglycine + Thiocarboxy-[sulfur-carrier protein] <=> 2-[(2R,5Z)-2-Carboxy-4-methylthiazol-5(2H)-ylidene]ethyl phosphate + Sulfur-carrier protein + 2 H2O (R10247, EC 2.8.1.10). Catalysed by thiazole synthase: thiG (CULC0102_1549).
5) 2-[(2R,5Z)-2-Carboxy-4-methylthiazol-5(2H)-ylidene]ethyl phosphate => 2-(2-Carboxy-4-methylthiazol-5-yl)ethyl phosphate. Reaction R09977. No gene is listed for this step.
6) New starting compound: Aminoimidazole ribotide => 4-Amino-2-methyl-5-(phosphooxymethyl)pyrimidine. Aminoimidazole ribotide + S-Adenosyl-L-methionine <=> 4-Amino-2-methyl-5-(phosphooxymethyl)pyrimidine + 5'-Deoxyadenosine + L-Methionine + Formate + CO (R03472, EC 4.1.99.17). Catalysed by phosphomethylpyrimidine synthase: thiC (CULC0102_1545).
7) 4-Amino-2-methyl-5-(phosphooxymethyl)pyrimidine => 4-Amino-5-hydroxymethyl-2-methylpyrimidine diphosphate. ATP + 4-Amino-2-methyl-5-(phosphooxymethyl)pyrimidine <=> ADP + 4-Amino-5-hydroxymethyl-2-methylpyrimidine diphosphate (R04509, EC 2.7.4.7). Catalysed by hydroxymethylpyrimidine/phosphomethylpyrimidine kinase: thiD (CULC0102_1551).
8) 4-Amino-5-hydroxymethyl-2-methylpyrimidine diphosphate + 2-(2-Carboxy-4-methylthiazol-5-yl)ethyl phosphate => Thiamin monophosphate. 4-Amino-5-hydroxymethyl-2-methylpyrimidine diphosphate + 2-(2-Carboxy-4-methylthiazol-5-yl)ethyl phosphate <=> Thiamin monophosphate + Diphosphate + CO2 (R10712, EC 2.5.1.3). Catalysed by thiamine-phosphate pyrophosphorylase: thiE (CULC0102_1546).
9) Thiamin monophosphate => Thiamin diphosphate. ATP + Thiamin monophosphate <=> ADP + Thiamin diphosphate (R00617, EC 2.7.4.16). Catalysed by thiamine-monophosphate kinase: thiL (CULC0102_1091).

Pyrimidine ribonucleotide biosynthesis, UMP => UDP/UTP,CDP/CTP (module M00052, partly present)
1) UMP <=> UDP. ATP + UMP <=> ADP + UDP (R00158, EC 2.7.4.22). Catalysed by uridylate kinase: pyrH (CULC0102_1536).
2) UDP <=> UTP. ATP + UDP <=> ADP + UTP (R00156, EC 2.7.4.6). Catalysed by nucleoside-diphosphate kinase: ndk.
3) UTP => CTP. Reaction R00571 or R00573. No gene is listed for this step.
4) CTP <=> CDP. ATP + CDP <=> ADP + CTP (R00570, EC 2.7.4.6). Catalysed by nucleoside-diphosphate kinase: ndk.

Pantothenate biosynthesis, valine/L-aspartate => pantothenate (module M00119, partly present)
1) L-Valine <=> 3-Methyl-2-oxobutanoic acid. L-Valine + 2-Oxoglutarate <=> 3-Methyl-2-oxobutanoic acid + L-Glutamate (R01214, EC 2.6.1.42). Catalysed by branched-chain amino acid aminotransferase: ilvE (CULC0102_1670).
2) 3-Methyl-2-oxobutanoic acid => 2-Dehydropantoate. Reaction R01226. No gene is listed for this step.
3) 2-Dehydropantoate => (R)-Pantoate. (R)-Pantoate + NADP+ <=> 2-Dehydropantoate + NADPH + H+ (R02472, EC 1.1.1.169). Catalysed by 2-dehydropantoate 2-reductase: panE (CULC0102_0907).
4) New starting compound: L-Aspartate => beta-Alanine. Reaction R00489. No gene is listed for this step.
5) (R)-Pantoate + beta-Alanine => Pantothenate. ATP + (R)-Pantoate + beta-Alanine <=> AMP + Diphosphate + Pantothenate (R02473, EC 6.3.2.1). Catalysed by pantoate--beta-alanine ligase: panC (CULC0102_2006).

Further reactions
- Cobalt-sirohydrochlorin => Cobalt-factor III. Cobalt-sirohydrochlorin + S-Adenosyl-L-methionine <=> Cobalt-factor III + S-Adenosyl-L-homocysteine (R05808, EC 2.1.1.151). Catalysed by precorrin-2 C20-methyltransferase / precorrin-3B C17-methyltransferase: cobI.
- Cobalt-precorrin 4 => Cobalt-precorrin 5A. Cobalt-precorrin 4 + S-Adenosyl-L-methionine <=> Cobalt-precorrin 5A + S-Adenosyl-L-homocysteine (R05810, EC 2.1.1.271). Catalysed by precorrin-4/cobalt-precorrin-4 C11-methyltransferase: cobM.
- Cobalt-precorrin 6 => Cobalt-dihydro-precorrin 6. Cobalt-precorrin 6 + NADH + H+ <=> Cobalt-dihydro-precorrin 6 + NAD+ (R05812, EC 1.3.1.106). Catalysed by precorrin-6A/cobalt-precorrin-6A reductase: cobK.
- Cobalt-dihydro-precorrin 6 => Cobalt-precorrin 7. Cobalt-dihydro-precorrin 6 + S-Adenosyl-L-methionine <=> Cobalt-precorrin 7 + S-Adenosyl-L-homocysteine + CO2 (R07774, EC 2.1.1.196). Catalysed by precorrin-6B C5,15-methyltransferase / cobalt-precorrin-6B C5,C15-methyltransferase: cobL.
- Cobalt-precorrin 7 => Cobalt-precorrin 8. Cobalt-precorrin 7 + S-Adenosyl-L-methionine <=> Cobalt-precorrin 8 + S-Adenosyl-L-homocysteine (R07775, EC 2.1.1.289). Catalysed by precorrin-6B C5,15-methyltransferase / cobalt-precorrin-6B C5,C15-methyltransferase: cobL.
- Cobalt-precorrin 8 <=> Cobyrinate (R05814, EC 5.4.99.60). Catalysed by precorrin-8X/cobalt-precorrin-8 methylmutase: cobH.
- Cobyrinate => Cob(II)yrinate a,c diamide. Cobyrinate + 2 L-Glutamine + 2 ATP + 2 H2O <=> Cob(II)yrinate a,c diamide + 2 L-Glutamate + 2 ADP + 2 Orthophosphate (R05815, EC 6.3.5.11). Catalysed by cobyrinic acid a,c-diamide synthase: cobB.
- 2-Methoxy-6-all-trans-polyprenyl-1,4-benzoquinol => 5-Methoxy-2-methyl-3-(all-trans-polyprenyl)benzene-1,4-diol. S-Adenosyl-L-methionine + 2-Methoxy-6-all-trans-polyprenyl-1,4-benzoquinol <=> S-Adenosyl-L-homocysteine + 5-Methoxy-2-methyl-3-(all-trans-polyprenyl)benzene-1,4-diol (R09737, EC 2.1.1.201). Catalysed by demethylmenaquinone methyltransferase / 2-methoxy-6-polyprenyl-1,4-benzoquinol methylase: ubiE.
- Nicotinate D-ribonucleotide => Deamino-NAD+. ATP + Nicotinate D-ribonucleotide <=> Diphosphate + Deamino-NAD+ (R03005, EC 2.7.7.18). Catalysed by nicotinate-nucleotide adenylyltransferase: nadD (CULC0102_1794).
- Deamino-NAD+ => NAD+. ATP + Deamino-NAD+ + Ammonia <=> AMP + Diphosphate + NAD+ (R00189, EC 6.3.1.5). Catalysed by NAD+ synthase: nadE (CULC0102_1894).
- D-Fructose 6-phosphate => D-Mannose 6-phosphate. D-Mannose 6-phosphate <=> D-Fructose 6-phosphate (R00772, EC 5.3.1.8). Catalysed by mannose-6-phosphate isomerase: manA (CULC0102_0670).
- D-Mannose 1-phosphate => GDP-mannose. GTP + D-Mannose 1-phosphate <=> Diphosphate + GDP-mannose (R00885, EC 2.7.7.13). Catalysed by mannose-1-phosphate guanylyltransferase: manC (CULC0102_0664).
- D-Glucose 1-phosphate => UDP-glucose. UTP + D-Glucose 1-phosphate <=> Diphosphate + UDP-glucose (R00289, EC 2.7.7.9). Catalysed by UTP--glucose-1-phosphate uridylyltransferase: galU (CULC0102_0822).
- UDP-glucose => UDP-glucuronate. UDP-glucose + H2O + 2 NAD+ <=> UDP-glucuronate + 2 NADH + 2 H+ (R00286, EC 1.1.1.22). Catalysed by UDPglucose 6-dehydrogenase: udgA (CULC0102_2152).
- 2-Oxo-3-hydroxy-4-phosphobutanoate <=> O-Phospho-4-hydroxy-L-threonine. O-Phospho-4-hydroxy-L-threonine + 2-Oxoglutarate <=> 2-Oxo-3-hydroxy-4-phosphobutanoate + L-Glutamate (R05085, EC 2.6.1.52). Catalysed by phosphoserine aminotransferase: serC (CULC0102_0755).
- Pimelate => Pimeloyl-CoA. ATP + Pimelate + CoA <=> AMP + Diphosphate + Pimeloyl-CoA (R03209, EC 6.2.1.14). Catalysed by 6-carboxyhexanoate--CoA ligase: bioW (CULC0102_1406).
- Adenylated molybdopterin => Molybdoenzyme molybdenum cofactor. Adenylated molybdopterin + Molybdate <=> Molybdoenzyme molybdenum cofactor + AMP + H2O (R09735, EC 2.10.1.1). Catalysed by molybdopterin molybdotransferase: moeA (CULC0102_0823).
- 8-Amino-7-(carboxyamino)nonanoate => Dethiobiotin. 8-Amino-7-(carboxyamino)nonanoate + ATP <=> Dethiobiotin + ADP + Orthophosphate (R12934, EC 6.3.3.3). Catalysed by dethiobiotin synthetase: bioD1, bioD2.
- Fe-coproporphyrin III => Heme. Fe-coproporphyrin III + 2 S-Adenosyl-L-methionine <=> Heme + 2 CO2 + 2 5'-Deoxyadenosine + 2 L-Methionine (R12002, EC 1.3.98.6). Catalysed by AdoMet-dependent heme synthase: pqqE (CULC0102_1111).
- D-Ribose 5-phosphate + D-Glyceraldehyde 3-phosphate + L-Glutamine => Pyridoxal phosphate. D-Ribose 5-phosphate + D-Glyceraldehyde 3-phosphate + L-Glutamine <=> Pyridoxal phosphate + L-Glutamate + 3 H2O + Orthophosphate (R10089, EC 4.3.3.6). Catalysed by pyridoxal 5'-phosphate synthase pdxS subunit: pdxS (CULC0102_0217); pyridoxal 5'-phosphate synthase pdxT subunit: pdxT (CULC0102_0218).
- Chorismate => 4-Amino-4-deoxychorismate. Chorismate + L-Glutamine <=> 4-Amino-4-deoxychorismate + L-Glutamate (R01716, EC 2.6.1.85). Catalysed by para-aminobenzoate synthetase: CULC0102_1814.
- 4-Amino-4-deoxychorismate => 4-Aminobenzoate. 4-Amino-4-deoxychorismate <=> 4-Aminobenzoate + Pyruvate (R05553, EC 4.1.3.38). Catalysed by 4-amino-4-deoxychorismate lyase: CULC0102_1935.
- Heme => Heme O. Heme + H2O + trans,trans-Farnesyl diphosphate <=> Heme O + Diphosphate (R07411, EC 2.5.1.141). Catalysed by heme o synthase: CULC0102_1327.
- Heme O => Heme A. Heme O + H2O + 2 Acceptor <=> Heme A + 2 Reduced acceptor (R07412, EC 1.17.99.9). Catalysed by heme a synthase: CULC0102_1326.
- GTP => 7,8-Dihydroneopterin 3'-triphosphate. GTP + H2O <=> 7,8-Dihydroneopterin 3'-triphosphate + Formate (R00424, EC 3.5.4.16). Catalysed by GTP cyclohydrolase IA: folE (CULC0102_2013).
- 4-Methyl-5-(2-phosphooxyethyl)thiazole + 4-Amino-5-hydroxymethyl-2-methylpyrimidine diphosphate => Thiamin monophosphate. 4-Amino-5-hydroxymethyl-2-methylpyrimidine diphosphate + 4-Methyl-5-(2-phosphooxyethyl)thiazole <=> Diphosphate + Thiamin monophosphate (R03223, EC 2.5.1.3). Catalysed by thiamine-phosphate pyrophosphorylase: thiE.
- NAD+ => NADP+. ATP + NAD+ <=> ADP + NADP+ (R00104, EC 2.7.1.23). Catalysed by NAD+ kinase: ppnK (CULC0102_1140).
- Dihydrofolate <=> Folate. Dihydrofolate + NAD+ <=> Folate + NADH + H+ (R02235, EC 1.5.1.3). Catalysed by dihydrofolate reductase: folA.
- Folate => Tetrahydrofolate. Tetrahydrofolate + 2 NAD+ <=> Folate + 2 NADH + 2 H+ (R00937, EC 1.5.1.3). Catalysed by dihydrofolate reductase: folA.
- Tetrahydrofolate <=> THF-L-glutamate. ATP + Tetrahydrofolate + L-Glutamate <=> ADP + Orthophosphate + THF-L-glutamate (R00942, EC 6.3.2.17). Catalysed by dihydrofolate synthase / folylpolyglutamate synthase: folC.
- Folate => Tetrahydrofolate. Tetrahydrofolate + 2 NADP+ <=> Folate + 2 NADPH + 2 H+ (R00940, EC 1.5.1.3). Catalysed by dihydrofolate reductase: folA.
- Dihydrofolate <=> Folate. Dihydrofolate + NADP+ <=> Folate + NADPH + H+ (R02236, EC 1.5.1.3). Catalysed by dihydrofolate reductase: folA.
- 4-Amino-5-hydroxymethyl-2-methylpyrimidine => 4-Amino-2-methyl-5-(phosphooxymethyl)pyrimidine. ATP + 4-Amino-5-hydroxymethyl-2-methylpyrimidine <=> ADP + 4-Amino-2-methyl-5-(phosphooxymethyl)pyrimidine (R03471, EC 2.7.1.49). Catalysed by hydroxymethylpyrimidine/phosphomethylpyrimidine kinase: thiD.
- Enzyme N6-(dihydrolipoyl)lysine <=> Enzyme N6-(lipoyl)lysine. Enzyme N6-(dihydrolipoyl)lysine + NAD+ <=> Enzyme N6-(lipoyl)lysine + NADH + H+ (R07618, EC 1.8.1.4). Catalysed by dihydrolipoyl dehydrogenase: lpd (CULC0102_0333).
- Pyridoxal <=> Pyridoxal phosphate. ATP + Pyridoxal <=> ADP + Pyridoxal phosphate (R00174, EC 2.7.1.35). Catalysed by pyridoxine kinase: pdxY (CULC0102_1743).
- L-Methionine => S-Adenosyl-L-methionine. Orthophosphate + Diphosphate + S-Adenosyl-L-methionine <=> ATP + L-Methionine + H2O (R00177, EC 2.5.1.6). Catalysed by S-adenosylmethionine synthetase: metK (CULC0102_1352).
- Nicotinamide => Nicotinate. Nicotinamide + H2O <=> Nicotinate + Ammonia (R01268, EC 3.5.1.19). Catalysed by nicotinamidase/pyrazinamidase: pncA (CULC0102_1854).
- Nicotinate => Nicotinate D-ribonucleotide. Nicotinate D-ribonucleotide + Diphosphate + ADP + Orthophosphate <=> Nicotinate + 5-Phospho-alpha-D-ribose 1-diphosphate + ATP + H2O + H+ (R01724, EC 6.3.4.21). Catalysed by nicotinate phosphoribosyltransferase: CULC0102_1877.
- Cob(I)alamin => Cobamide coenzyme. ATP + Cob(I)alamin <=> Triphosphate + Cobamide coenzyme (R01492, EC 2.5.1.17). Catalysed by cob(I)alamin adenosyltransferase: CULC0102_1913; cob(I)alamin adenosyltransferase: cobO.
- Pyridoxine <=> Pyridoxine phosphate. ATP + Pyridoxine <=> ADP + Pyridoxine phosphate (R01909, EC 2.7.1.35). Catalysed by pyridoxine kinase: pdxY.
- L-Cysteine => [Enzyme]-S-sulfanylcysteine. [Enzyme]-cysteine + L-Cysteine <=> [Enzyme]-S-sulfanylcysteine + L-Alanine (R07460, EC 2.8.1.7). Catalysed by cysteine desulfurase: CULC0102_1023.
- 7,8-Dihydrobiopterin => Tetrahydrobiopterin. Tetrahydrobiopterin + NADP+ <=> 7,8-Dihydrobiopterin + NADPH + H+ (R11765, EC 1.5.1.3). Catalysed by dihydrofolate reductase: folA.
- THF-polyglutamate <=> THF-polyglutamate. ATP + THF-polyglutamate(n) + L-Glutamate <=> ADP + Orthophosphate + THF-polyglutamate(n+1) (R04241, EC 6.3.2.17). Catalysed by dihydrofolate synthase / folylpolyglutamate synthase: folC.

Modules complete in this genome
- Adenine ribonucleotide biosynthesis, IMP => ADP,ATP (M00049)
- C1-unit interconversion, prokaryotes (M00140)
- Coenzyme A biosynthesis, pantothenate => CoA (M00120)
- Cobalamin biosynthesis, cobyrinate a,c-diamide => cobalamin (M00122)
- Biotin biosynthesis, pimeloyl-ACP/CoA => biotin (M00123)
- Biotin biosynthesis, BioW pathway, pimelate => pimeloyl-CoA => biotin (M00577)
- Lipoic acid biosynthesis, plants and bacteria, octanoyl-ACP => dihydrolipoyl-E2/H (M00881)
- Heme biosynthesis, bacteria, glutamyl-tRNA => coproporphyrin III => heme (M00926)
- Pyridoxal phosphate biosynthesis, R5P + glyceraldehyde-3P + glutamine => pyridoxal-P (M00916)
